One subsystem of YT_bin_39_pep (JianfengLiu1/Biohydrogen_GEMs_iMeta), a genome-scale metabolic model of an organism or community that the file does not name: 5 reactions.
The model file names no subsystems; reactions are grouped by the subsystem or pathway that their identifiers have in BiGG, VMH, KEGG or MetaCyc, so a group may be only a fragment of its pathway.

1. Co transport via diffusion (extracellular to periplasm)
   Carbon monoxide [extracellular space] ⇌ Carbon monoxide [periplasm]
   Genes: none (spontaneous)

Boundary reactions, extracellular space, both ways: Arsenate; Oxalate.

Boundary reactions, extracellular space, leaves the system: Dodecanoate (n-C12:0).

Boundary reactions, periplasm, both ways: 3 hydroxy cis myristol 7 en.

Subsystem: Transport, Outer Membrane